Tetrahydrobiopterin metabolism in Streptococcus agalactiae GB00614
Subsystem of AGORA2 Streptococcus agalactiae GB00614, a genome-scale metabolic model of Streptococcus agalactiae GB00614, version 2.01. It holds 4 reactions and 4 genes.

- GTP + H2O -> 7,8-dihydroneopterin 3-triphosphate(4-) + Formate + H+ in the cytosol. GTP Cyclohydrolase I (EC 3.5.4.16), encoded by 1154924.3.1966_1.peg.
- 4a-hydroxytetrahydrobiopterin -> 6,7-dihydrobiopterin + H2O in the cytosol. Tetrahydrobiopterin-4A-Carbinolamine Dehydratase, encoded by WP_000403414.1.
- 6,7-dihydrobiopterin + H+ + NADH -> NAD+ + 5,6,7,8-tetrahydrobiopterin in the cytosol. 6, 7-Dihydropteridine Reductase (EC 1.5.1.34), encoded by SAG0333_RS117320 or SAG0333_RS114835.
- 6,7-dihydrobiopterin + H+ + NADPH -> NADP+ + 5,6,7,8-tetrahydrobiopterin in the cytosol. NADPH:6, 7-Dihydropteridine Oxidoreductase Ec:1.5.1.34, encoded by SAG0333_RS114835 or SAG0333_RS117320.